modelJoint_HS_ALL_c400 (opencobra/cobratoolbox): LPS Biosynthesis - adphep
Organism: Bacteroides thetaiotaomicron VPI-5482
6 reactions and 4 genes.

reaction | equation | compartment | EC | gene rule | PMID
HPS7PI: sedoheptulose 7-phosphate isomerase | HPs7p => HPgmhep7p | cytosol | - | HP0857 | -
HPGMHEPK: D-glycero-D-manno-heptose 7-phosphate kinase | HPatp + HPgmhep7p => HPadp + HPgmhep17bp + HPh | cytosol | - | HP0858 | -
HPGMHEPPA: D-glycero-D-manno-heptose 1,7-bisphosphate phosphatase | HPgmhep17bp + HPh2o => HPgmhep1p + HPpi | cytosol | - | HP0860 | -
HPGMHEPAT: D-glycero-D-manno-hepose 1-phosphate adenyltransferase | HPatp + HPgmhep1p + HPh => HPadphep-DD + HPppi | cytosol | - | HP0858 | -
HPAGMHE: ADP-D-glycero-D-manno-heptose epimerase | HPadphep-DD => HPadphep-LD | cytosol | - | HP0859 | -
HPRFAC_HP: RFAC HP | HPadphep-LD + HPatp => HPadp + HPadphep7p-LD + HPh | cytosol | - | - | -

Genes: HP0859, HP0858, HP0860, HP0857